Xylan Metabolism in an organism or community that the file does not name
Subsystem of SRR9274694.asm1 (Gibbons-Lab/2021_microbiome_course_data), a genome-scale metabolic model of an organism or community that the file does not name. It holds 5 reactions and 4 genes.
The model file names no subsystems; reactions are grouped by the subsystem or pathway that their identifiers have in BiGG, VMH, KEGG or MetaCyc, so a group may be only a fragment of its pathway.

1. Alpha-glucuronidase, de-branching xylan (GLCURS1)
   H2O + Xylan (4 backbone units, 1 glcur side chain) <=> D-Glucuronate + Xylotetraose  (cytosol)
   Genes: k141_103_30

2. Exo-xylosidase (XYLOS1)
   3 H2O + Xylotetraose <=> 4 D-Xylose  (cytosol)
   Genes: k141_1079_48 or k141_1666_187

3. Exo-xylosidase (XYLOS2)
   2 H2O + Xylotriose <=> 3 D-Xylose  (cytosol)
   Genes: k141_1079_48 or k141_1666_187

4. Exo-xylosidase (XYLOS3)
   H2O + Xylobiose <=> 2 D-Xylose  (cytosol)
   Genes: k141_1079_48 or k141_1666_187

5. Xylanase (endo-acting) (extracellular) (XYLe)
   H2O + Xylan (8 backbone units, 2 glcur side chain) => 2 Xylan (4 backbone units, 1 glcur side chain)  (extracellular space)
   Genes: k141_103_32